filtered-Reactions.tbl (DriesClose/Validation-PaRMMoSaHN): L-isoleucine degradation II
Organism: an organism or community that the file does not name
21 reactions and 8 genes.

reaction | equation | compartment | EC | gene rule | PMID
Ethanol:NAD+ oxidoreductase | NAD + Ethanol <=> H+ + NADH + Acetaldehyde | cytosol | 1.1.1.1 | HFBJIN_01535 or HFBJIN_08875 or HFBJIN_11365 | -
Glycerol:NAD+ oxidoreductase | NAD + Glycerol <=> H+ + NADH + D-Glyceraldehyde | cytosol | 1.1.1.1 | HFBJIN_01535 or HFBJIN_08875 or HFBJIN_09995 or HFBJIN_11365 or HFBJIN_12605 or HFBJIN_20295 | -
L-Leucine:2-oxoglutarate aminotransferase | 2-Oxoglutarate + L-Leucine <=> L-Glutamate + 4MOP | cytosol | 2.6.1.42 | HFBJIN_05660 | -
L-Valine:2-oxoglutarate aminotransferase | 2-Oxoglutarate + L-Valine <=> L-Glutamate + 3-Methyl-2-oxobutanoate | cytosol | 2.6.1.42 | HFBJIN_05660 | -
L-Isoleucine:2-oxoglutarate aminotransferase | 2-Oxoglutarate + L-Isoleucine <=> L-Glutamate + 3MOP | cytosol | 2.6.1.42 | HFBJIN_05660 | -
(3S)-3-Methyl-2-oxopentanoate carboxy-lyase | H+ + 3MOP => CO2 + 2-Methylbutanal | cytosol | 4.1.1.72 | - | -
Retinol:NAD+ oxidoreductase | NAD + Retinol <=> H+ + NADH + Retinal | cytosol | 1.1.1.1 | HFBJIN_01535 or HFBJIN_08875 or HFBJIN_11365 | -
Propane-1,3-diol:NAD+ 1-oxidoreductase | H+ + NADH + Propanal <=> NAD + Optal | cytosol | 1.1.1.1 | HFBJIN_01535 or HFBJIN_08875 or HFBJIN_10130 or HFBJIN_11365 | -
Phenylethylalcohol:NAD+ oxidoreductase | NAD + 2-phenylethanol <=> H+ + NADH + alpha-Tolualdehyde | cytosol | 1.1.1.1 | HFBJIN_01535 or HFBJIN_08875 or HFBJIN_11365 | -
4-Hydroxyphenylethanol:NAD+ oxidoreductase | NAD + Tyrosol <=> H+ + NADH + 4-Hydroxyphenylacetaldehyde | cytosol | 1.1.1.1 | HFBJIN_01535 or HFBJIN_08875 or HFBJIN_11365 | -
rxn03282 | NAD + 5beta-Cholestane-3alpha,7alpha,26-triol <=> H+ + NADH + 3alpha,7alpha-Dihydroxy-5beta-cholestan-26-al | cytosol | 1.1.1.1 | HFBJIN_01535 or HFBJIN_08875 or HFBJIN_11365 | -
3,4-Dihydroxyphenylethyleneglycol:NAD+ oxidoreductase | NAD + 3,4-Dihydroxyphenylethyleneglycol <=> H+ + NADH + 3,4-Dihydroxymandelaldehyde | cytosol | 1.1.1.1 | HFBJIN_01535 or HFBJIN_08875 or HFBJIN_11365 | -
3-Methylbutanol:NAD(P) oxidoreductase | NAD + Isoamyl alcohol <=> H+ + NADH + 3-Methylbutanal | cytosol | 1.1.1.1 | HFBJIN_01535 or HFBJIN_08875 or HFBJIN_11365 | -
1-hydroxymethylnaphthalene:NAD+ oxidoreductase | NAD + 1-Naphthalenemethanol <=> H+ + NADH + 1-Naphthaldehyde | cytosol | 1.1.1.1 | HFBJIN_01535 or HFBJIN_08875 or HFBJIN_11365 | -
(2-naphthyl)methanol:NAD+ oxidoreductase | NAD + (2-Naphthyl)methanol <=> H+ + NADH + 2-Naphthaldehyde | cytosol | 1.1.1.1 | HFBJIN_01535 or HFBJIN_08875 or HFBJIN_11365 | -
Trichloroethanol:NAD+ oxidoreductase | H+ + NADH + Chloral hydrate => H2O + NAD + Trichloroethanol | cytosol | 1.1.1.1 | HFBJIN_01535 or HFBJIN_08875 or HFBJIN_11365 | -
alcophosphamide:NAD+ oxidoreductase | H+ + NADH + Aldophosphamide <=> NAD + Alcophosphamide | cytosol | 1.1.1.1 | HFBJIN_01535 or HFBJIN_08875 or HFBJIN_11365 | -
2-phenyl-1,3-propanediol monocarbamate:NAD+ oxidoreductase | NAD + 2-Phenyl-1,3-propanediol monocarbamate <=> H+ + NADH + 3-Carbamoyl-2-phenylpropionaldehyde | cytosol | 1.1.1.1 | HFBJIN_01535 or HFBJIN_08875 or HFBJIN_11365 | -
4-hydroxy-5-phenyltetrahydro-1,3-oxazin-2-one:NAD+ oxidoreductase | NAD + 4-Hydroxy-5-phenyltetrahydro-1,3-oxazin-2-one <=> H+ + NADH + 5-Phenyl-1,3-oxazinane-2,4-dione | cytosol | 1.1.1.1 | HFBJIN_01535 or HFBJIN_08875 or HFBJIN_11365 | -
trans-3-Chloro-2-propene-1-ol:NAD+ oxidoreductase | NAD + trans-3-Chloro-2-propene-1-ol <=> H+ + NADH + 3-Chloroallyl aldehyde | cytosol | 1.1.1.1 | HFBJIN_01535 or HFBJIN_08875 or HFBJIN_11365 | -
cis-3-Chloro-2-propene-1-ol:NAD+ oxidoreductase | NAD + cis-3-Chloro-2-propene-1-ol <=> H+ + NADH + cis-3-Chloroallyl aldehyde | cytosol | 1.1.1.1 | HFBJIN_01535 or HFBJIN_08875 or HFBJIN_11365 | -

Genes: HFBJIN_01535, HFBJIN_08875, HFBJIN_11365, HFBJIN_09995, HFBJIN_12605, HFBJIN_20295, HFBJIN_05660, HFBJIN_10130